Starch and sucrose metabolism in Xanthomonas oryzae pv. oryzae (strain KACC10331 / KXO85)
Subsystem of Path2Models BMID000000141611, a genome-scale metabolic model of Xanthomonas oryzae pv. oryzae (strain KACC10331 / KXO85). It holds 26 reactions and 36 genes.
The model assigns no subsystems; reactions are grouped by the KEGG pathway of their KEGG reaction, so a group may be only a fragment of its pathway. Arrows are two-way because the pipeline did not curate directions.

- beta-D-fructofuranose 6-phosphate(2-) <=> alpha-D-glucose 6-phosphate(2-) in the intracellular. alpha-D-Glucose 6-phosphate ketol-isomerase (EC 5.3.1.9), encoded by XOO2360. KEGG R02740.
- alpha-D-glucose 6-phosphate(2-) <=> alpha-D-glucose 1-phosphate(2-) in the intracellular. alpha-D-Glucose 1-phosphate 1,6-phosphomutase (EC 5.4.2.10, 5.4.2.2, 5.4.2.5, 5.4.2.6, 5.4.2.8), encoded by XOO0498 or XOO0797. KEGG R00959.
- H(+) + diphosphate(3-) + UDP-D-glucose(2-) <=> H(+) + UTP (3-) + alpha-D-glucose 1-phosphate(2-) in the intracellular. UTP:alpha-D-glucose-1-phosphate uridylyltransferase (EC 2.7.7.9), encoded by XOO2186. KEGG R00289.
- H2O + UDP-D-glucose(2-) <=> 2 H(+) + UMP(2-) + alpha-D-glucose 1-phosphate(2-) in the intracellular. UDP-glucose glucophosphohydrolase (EC 3.6.1.45, 3.6.1.8, 3.6.1.9), encoded by XOO1790. KEGG R00287.
- H(+) + alpha-D-glucose 6-phosphate(2-) + ADP <=> ATP + alpha-D-glucose in the intracellular. ATP:alpha-D-glucose 6-phosphotransferase (EC 2.7.1.1, 2.7.1.2), encoded by XOO1785 or XOO2315. KEGG R01786.
- H2O + D-glucoside <=> a primary alcohol + alpha-D-glucose in the intracellular. D-Glucoside glucohydrolase (EC 3.2.1.21), encoded by XOO1779 or XOO2352 or XOO2356 or XOO4123 or XOO4423. KEGG R03527.
- maltose + H2O <=> 2 alpha-D-glucose in the intracellular. maltose glucohydrolase (EC 3.2.1.20), encoded by XOO0115. KEGG R00028, R06084.
- H2O + alpha-D-glucose 6-phosphate(2-) <=> phosphate + alpha-D-glucose in the intracellular. alpha-D-Glucose 6-phosphate phosphohydrolase (EC 3.1.3.9), encoded by XOO1785 or XOO2315. KEGG R01788.
- H(+) + UDP + alpha,alpha-trehalose 6-phosphate(2-) <=> alpha-D-glucose 6-phosphate(2-) + UDP-D-glucose(2-) in the intracellular. UDPglucose:D-glucose-6-phosphate 1-alpha-D-glucosyltransferase (EC 2.4.1.15), encoded by XOO1601. KEGG R02737, R06226.
- H2O + UDP-D-glucose(2-) + 2 NAD(+) <=> 3 H(+) + 2 NADH(2-) + UDP-alpha-D-glucuronate(3-) in the intracellular. UDP-glucose:NAD+ 6-oxidoreductase (EC 1.1.1.22), encoded by XOO2066. KEGG R00286.
- UDP-alpha-D-galacturonate <=> UDP-alpha-D-glucuronate(3-) in the intracellular. UDP-glucuronate 4-epimerase (EC 5.1.3.6), encoded by XOO0502. KEGG R01385.
- H2O + a pectin <=> methanol + Pectate in the intracellular. Pectin pectylhydrolase (EC 3.1.1.11), encoded by XOO2696. KEGG R02362, R06250.
- H2O + Pectate <=> alpha-D-galacturonate + Pectate in the intracellular. Poly(1,4-alpha-D-galacturonate) galacturonohydrolase (EC 3.2.1.15, 3.2.1.67), encoded by XOO2699. KEGG R01982, R04320.
- H(+) + ADP + beta-D-fructofuranose 6-phosphate(2-) <=> beta-D-fructofuranose + ATP in the intracellular. ATP:D-fructose 6-phosphotransferase (EC 2.7.1.1, 2.7.1.4), encoded by XOO2071. KEGG R00760, R00867.
- sucrose + linear maltodextrin <=> beta-D-fructofuranose + linear maltodextrin in the intracellular. Sucrose:1,4-alpha-D-glucan 4-alpha-D-glucosyltransferase (EC 2.4.1.4), encoded by XOO1098. KEGG R01823, R06052.
- linear maltodextrin <=> starch in the intracellular. 1,4-alpha-D-Glucan:1,4-alpha-D-glucan 6-alpha-D-(1,4-alpha-D-glucano)-transferase (EC 2.4.1.18), encoded by XOO0113 or XOO0194. KEGG R02110, R06186.
- alpha,alpha-trehalose <=> starch in the intracellular. R09995, encoded by XOO0114 or XOO0116 or XOO0117 or XOO3349. KEGG R09995.
- maltose <=> D-glucopyranose + linear maltodextrin in the intracellular. 1,4-alpha-D-Glucan:1,4-alpha-D-glucan 4-alpha-D-glycosyltransferase (EC 2.4.1.25), encoded by XOO0115. KEGG R05196, R06069.
- linear maltodextrin + ADP <=> ADP-D-glucose + linear maltodextrin in the intracellular. ADP-glucose:1,4-alpha-D-glucan 4-alpha-D-glucosyltransferase (EC 2.4.1.21), encoded by XOO0112. KEGG R02421, R06049.
- linear maltodextrin + phosphate <=> alpha-maltose 1-phosphate + linear maltodextrin in the intracellular. alpha-maltose 1-phosphate:(1->4)-alpha-D-glucan 4-alpha-D-maltosyltransferase (EC 2.4.99.16), encoded by XOO0197. KEGG R09994.
- alpha,alpha-trehalose + H2O <=> 2 D-glucopyranose in the intracellular. alpha,alpha-trehalose glucohydrolase (EC 3.2.1.28), encoded by XOO4030. KEGG R00010, R06103.
- H2O + alpha,alpha-trehalose 6-phosphate(2-) <=> alpha,alpha-trehalose + phosphate in the intracellular. Trehalose-6-phosphate phosphohydrolase (EC 3.1.3.12), encoded by XOO1603. KEGG R02778, R06228.
- H2O + Cellulose <=> beta-D-glucose + Cellulose in the intracellular. 1,4-beta-D-Glucan glucohydrolase (EC 3.2.1.21), encoded by XOO1779 or XOO2352 or XOO2356 or XOO4123 or XOO4423. KEGG R02887, R06077.
- H2O + cellobiose <=> 2 beta-D-glucose in the intracellular. cellobiose glucohydrolase (EC 3.2.1.21), encoded by XOO1779 or XOO2352 or XOO2356 or XOO4123 or XOO4423. KEGG R00026.
- H2O + Cellulose <=> cellobiose + Cellulose in the intracellular. 1,4-(1,3;1,4)-beta-D-Glucan 4-glucanohydrolase (EC 3.2.1.4, 3.2.1.91), encoded by XOO0281 or XOO0282 or XOO0283 or XOO4019. KEGG R02886.
- H2O + 1,4-beta-D-Xylan <=> D-xylose + 1,4-beta-D-Xylan in the intracellular. D-xylose xylohydrolase (EC 3.2.1.37), encoded by XOO4422 or XOO4540. KEGG R01433, R06203.

Genes: XOO2360, XOO0498, XOO0797, XOO1785, XOO2315, XOO2699, XOO2186, XOO2066, XOO2696, XOO2071, XOO1790, XOO1779, XOO2352, XOO2356, XOO4123, XOO4423, XOO4422, XOO4540, XOO0281, XOO0282, XOO0283, XOO4019, XOO0502, XOO1601, XOO0113, XOO0194, XOO1603, XOO4030, XOO0115, XOO1098, XOO0112, XOO0197, XOO0114, XOO0116, XOO0117, XOO3349